SRR9220458.asm1 (Gibbons-Lab/2021_microbiome_course_data): Amino acid metabolism: Valine, Leucine and Isoleucine biosynthesis
Organism: an organism or community that the file does not name
3 reactions and 3 genes.
The model file names no subsystems; reactions are grouped by the subsystem or pathway that their identifiers have in BiGG, VMH, KEGG or MetaCyc, so a group may be only a fragment of its pathway.

reaction | equation | compartment | EC | gene rule | PMID
Acetolactate synthase (step 2) | 2-(alpha-Hydroxyethyl)thiamine diphosphate + Pyruvate -> (S)-2-Acetolactate + Thiamine diphosphate | cytosol | - | k141_185_12 or k141_419_17 | -
Ketol-acid reductoisomerase | (S)-2-Aceto-2-hydroxybutanoate -> (R)-3-Hydroxy-3-methyl-2-oxopentanoate | cytosol | - | k141_419_18 | -
Ketol-acid reductoisomerase, (R)-2,3-Dihydroxy-3-methylpentanoate forming | (R)-3-Hydroxy-3-methyl-2-oxopentanoate + H+ + NADPH -> (R)-2,3-Dihydroxy-3-methylpentanoate + NADP+ | cytosol | - | k141_419_18 | -